Rhodosporidium toruloides-GEM_v1.3.0 (SysBioChalmers/MESBcourse): Transport (part 17 of 17)
Organism: Rhodotorula toruloides NP11
2736 reactions and 194 genes.
The model file names no subsystems; reactions are grouped by the subsystem or pathway that their identifiers have in BiGG, VMH, KEGG or MetaCyc, so a group may be only a fragment of its pathway.

reaction | equation | compartment | EC | gene rule | PMID
lysoPI acyltransferase (1-18:0, 2-18:3), endoplasmic reticulum membrane | sn-2-acyl-1-lysophosphatidylinositol (18:3) [endoplasmic reticulum membrane] + 22.8701 prot_M7WMW4 [cytoplasm] + stearoyl-CoA [endoplasmic reticulum membrane] -> 1-phosphatidyl-1D-myo-inositol (1-18:0, 18:3) [endoplasmic reticulum membrane] + coenzyme A [endoplasmic reticulum membrane] | several | - | RHTO_01519 | -
lysoPI acyltransferase (1-18:0, 2-18:3), endoplasmic reticulum membrane (reversible) | 1-phosphatidyl-1D-myo-inositol (1-18:0, 18:3) [endoplasmic reticulum membrane] + 31.4674 prot_M7WMW4 [cytoplasm] + coenzyme A [endoplasmic reticulum membrane] -> sn-2-acyl-1-lysophosphatidylinositol (18:3) [endoplasmic reticulum membrane] + stearoyl-CoA [endoplasmic reticulum membrane] | several | - | RHTO_01519 | -
lysoPI acyltransferase (1-16:0, 2-18:3), endoplasmic reticulum membrane | sn-2-acyl-1-lysophosphatidylinositol (18:3) [endoplasmic reticulum membrane] + 22.7698 prot_M7WMW4 [cytoplasm] + palmitoyl-CoA [endoplasmic reticulum membrane] -> 1-phosphatidyl-1D-myo-inositol (1-16:0, 18:3) [endoplasmic reticulum membrane] + coenzyme A [endoplasmic reticulum membrane] | several | - | RHTO_01519 | -
lysoPI acyltransferase (1-16:0, 2-18:3), endoplasmic reticulum membrane (reversible) | 1-phosphatidyl-1D-myo-inositol (1-16:0, 18:3) [endoplasmic reticulum membrane] + 31.4674 prot_M7WMW4 [cytoplasm] + coenzyme A [endoplasmic reticulum membrane] -> sn-2-acyl-1-lysophosphatidylinositol (18:3) [endoplasmic reticulum membrane] + palmitoyl-CoA [endoplasmic reticulum membrane] | several | - | RHTO_01519 | -
stearoyl-CoA transport, cytoplasm-lipid particle | stearoyl-CoA [cytoplasm] -> stearoyl-CoA [lipid particle] | several | - | - | -
stearoyl-CoA transport, cytoplasm-lipid particle (reversible) | stearoyl-CoA [lipid particle] -> stearoyl-CoA [cytoplasm] | several | - | - | -
panthetheine 4'-phosphate transport | pantetheine 4'-phosphate [cytoplasm] -> pantetheine 4'-phosphate [mitochondrion] | several | - | - | -
panthetheine 4'-phosphate transport (reversible) | pantetheine 4'-phosphate [mitochondrion] -> pantetheine 4'-phosphate [cytoplasm] | several | - | - | -
phenylacetaldehyde transport | phenylacetaldehyde [cytoplasm] -> phenylacetaldehyde [extracellular] | several | - | - | -
phenylacetaldehyde transport (reversible) | phenylacetaldehyde [extracellular] -> phenylacetaldehyde [cytoplasm] | several | - | - | -
phenylacetaldehyde transport | phenylacetaldehyde [cytoplasm] -> phenylacetaldehyde [mitochondrion] | several | - | - | -
phenylacetaldehyde transport (reversible) | phenylacetaldehyde [mitochondrion] -> phenylacetaldehyde [cytoplasm] | several | - | - | -
protoporphyrinogen IX transport | protoporphyrinogen [cytoplasm] -> protoporphyrinogen [mitochondrion] | several | - | - | -
protoporphyrinogen IX transport (reversible) | protoporphyrinogen [mitochondrion] -> protoporphyrinogen [cytoplasm] | several | - | - | -
PRPP transport | PRPP [cytoplasm] -> PRPP [mitochondrion] | several | - | - | -
PRPP transport (reversible) | PRPP [mitochondrion] -> PRPP [cytoplasm] | several | - | - | -
quinolinate transport | quinolinate [cytoplasm] -> quinolinate [mitochondrion] | several | - | - | -
quinolinate transport (reversible) | quinolinate [mitochondrion] -> quinolinate [cytoplasm] | several | - | - | -
reduced thioredoxin transport | TRX1 [cytoplasm] -> TRX1 [peroxisome] | several | - | - | -
reduced thioredoxin transport (reversible) | TRX1 [peroxisome] -> TRX1 [cytoplasm] | several | - | - | -
squalene transport | squalene [cytoplasm] -> squalene [endoplasmic reticulum] | several | - | - | -
squalene transport (reversible) | squalene [endoplasmic reticulum] -> squalene [cytoplasm] | several | - | - | -
squalene-2,3-epoxide transport | (S)-2,3-epoxysqualene [endoplasmic reticulum] -> (S)-2,3-epoxysqualene [cytoplasm] | several | - | - | -
squalene-2,3-epoxide transport (reversible) | (S)-2,3-epoxysqualene [cytoplasm] -> (S)-2,3-epoxysqualene [endoplasmic reticulum] | several | - | - | -
succinate transport | succinate [extracellular] -> succinate [cytoplasm] | several | - | - | -
succinate transport (reversible) | succinate [cytoplasm] -> succinate [extracellular] | several | - | - | -
tetracosanoyl-CoA transport | tetracosanoyl-CoA [cytoplasm] -> tetracosanoyl-CoA [endoplasmic reticulum] | several | - | - | -
tetracosanoyl-CoA transport (reversible) | tetracosanoyl-CoA [endoplasmic reticulum] -> tetracosanoyl-CoA [cytoplasm] | several | - | - | -
tetracosanoyl-CoA transport, cytoplasm-ER membrane | tetracosanoyl-CoA [cytoplasm] -> tetracosanoyl-CoA [endoplasmic reticulum membrane] | several | - | - | -
tetracosanoyl-CoA transport, cytoplasm-ER membrane (reversible) | tetracosanoyl-CoA [endoplasmic reticulum membrane] -> tetracosanoyl-CoA [cytoplasm] | several | - | - | -
tetracosanoyl-CoA transport, lipid particle-cytoplasm (reversible) | tetracosanoyl-CoA [cytoplasm] -> tetracosanoyl-CoA [lipid particle] | several | - | - | -
tetracosanoyl-CoA transport, lipid particle-cytoplasm | tetracosanoyl-CoA [lipid particle] -> tetracosanoyl-CoA [cytoplasm] | several | - | - | -
tetracosanoyl-CoA transport, cell envelope-cytoplasm (reversible) | tetracosanoyl-CoA [cytoplasm] -> tetracosanoyl-CoA [cell envelope] | several | - | - | -
tetracosanoyl-CoA transport, cell envelope-cytoplasm | tetracosanoyl-CoA [cell envelope] -> tetracosanoyl-CoA [cytoplasm] | several | - | - | -
trehalose transporter | 16.788 prot_M7X6W5 [cytoplasm] + H+ [cytoplasm] + trehalose [cytoplasm] -> H+ [extracellular] + trehalose [extracellular] | several | - | RHTO_00228 | -
trehalose transporter (reversible) | 16.788 prot_M7X6W5 [cytoplasm] + H+ [extracellular] + trehalose [extracellular] -> H+ [cytoplasm] + trehalose [cytoplasm] | several | - | RHTO_00228 | -
trehalose vacuolar transport | trehalose [cytoplasm] -> trehalose [vacuole] | several | - | - | -
trehalose vacuolar transport (reversible) | trehalose [vacuole] -> trehalose [cytoplasm] | several | - | - | -
tryptophol transport | tryptophol [cytoplasm] -> tryptophol [extracellular] | several | - | - | -
tryptophol transport (reversible) | tryptophol [extracellular] -> tryptophol [cytoplasm] | several | - | - | -
tryptophol transport | tryptophol [cytoplasm] -> tryptophol [mitochondrion] | several | - | - | -
tryptophol transport (reversible) | tryptophol [mitochondrion] -> tryptophol [cytoplasm] | several | - | - | -
xanthine transport | 9H-xanthine [extracellular] -> 9H-xanthine [cytoplasm] | several | - | - | -
xanthine transport (reversible) | 9H-xanthine [cytoplasm] -> 9H-xanthine [extracellular] | several | - | - | -
xylitol transport | xylitol [extracellular] -> xylitol [cytoplasm] | several | - | - | -
xylitol transport (reversible) | xylitol [cytoplasm] -> xylitol [extracellular] | several | - | - | -
14-demethyllanosterol transport | 14-demethyllanosterol [extracellular] -> 14-demethyllanosterol [cytoplasm] | several | - | - | -
14-demethyllanosterol transport (reversible) | 14-demethyllanosterol [cytoplasm] -> 14-demethyllanosterol [extracellular] | several | - | - | -
butyrate (n-C4:0) transport | butyrate [extracellular] -> butyrate [cytoplasm] | several | - | - | -
butyrate (n-C4:0) transport (reversible) | butyrate [cytoplasm] -> butyrate [extracellular] | several | - | - | -
butyrate (n-C4:0) transport, cytoplasm-peroxisome | butyrate [cytoplasm] -> butyrate [peroxisome] | several | - | - | -
butyrate (n-C4:0) transport, cytoplasm-peroxisome (reversible) | butyrate [peroxisome] -> butyrate [cytoplasm] | several | - | - | -
hexanoate (n-C6:0) transport | hexanoate [extracellular] -> hexanoate [cytoplasm] | several | - | - | -
hexanoate (n-C6:0) transport (reversible) | hexanoate [cytoplasm] -> hexanoate [extracellular] | several | - | - | -
hexanoate (n-C6:0) transport, cytoplasm-peroxisome | hexanoate [cytoplasm] -> hexanoate [peroxisome] | several | - | - | -
hexanoate (n-C6:0) transport, cytoplasm-peroxisome (reversible) | hexanoate [peroxisome] -> hexanoate [cytoplasm] | several | - | - | -
lysoPC acyltransferase (1-18:0, 2-18:1), mitochondrial membrane | 0.684661 prot_standard [cytoplasm] + 1-acylglycerophosphocholine (18:0) [mitochondrial membrane] + oleoyl-CoA [mitochondrial membrane] -> phosphatidylcholine (1-18:0, 2-18:1) [mitochondrial membrane] + coenzyme A [mitochondrial membrane] | several | - | - | -
episteryl ester hydrolase (16:1), lipid particle | 0.000383415 prot_M7XQ33 [cytoplasm] + H2O [lipid particle] + episteryl palmitoleate [lipid particle] -> H+ [lipid particle] + palmitoleate [lipid particle] + episterol [lipid particle] | several | 3.1.1.13 | RHTO_01062 | -
episteryl ester hydrolase (18:1), lipid particle | 0.000383415 prot_M7XQ33 [cytoplasm] + H2O [lipid particle] + episteryl oleate [lipid particle] -> H+ [lipid particle] + oleate [lipid particle] + episterol [lipid particle] | several | 3.1.1.13 | RHTO_01062 | -
fecosteryl ester hydrolase (16:1), lipid particle | 0.000383415 prot_M7XQ33 [cytoplasm] + H2O [lipid particle] + fecosteryl palmitoleate [lipid particle] -> fecosterol [lipid particle] + H+ [lipid particle] + palmitoleate [lipid particle] | several | 3.1.1.13 | RHTO_01062 | -
fecosteryl ester hydrolase (18:1), lipid particle | 0.000383415 prot_M7XQ33 [cytoplasm] + H2O [lipid particle] + fecosteryl oleate [lipid particle] -> fecosterol [lipid particle] + H+ [lipid particle] + oleate [lipid particle] | several | 3.1.1.13 | RHTO_01062 | -
lanosteryl ester hydrolase (16:1), lipid particle | 0.000383415 prot_M7XQ33 [cytoplasm] + H2O [lipid particle] + lanosteryl palmitoleate [lipid particle] -> H+ [lipid particle] + palmitoleate [lipid particle] + lanosterol [lipid particle] | several | 3.1.1.13 | RHTO_01062 | -
zymosteryl ester hydrolase (16:1), lipid particle | 0.000383415 prot_M7XQ33 [cytoplasm] + H2O [lipid particle] + zymosteryl palmitoleate [lipid particle] -> H+ [lipid particle] + zymosterol [lipid particle] + palmitoleate [lipid particle] | several | 3.1.1.13 | RHTO_01062 | -
zymosteryl ester hydrolase (18:1), lipid particle | 0.000383415 prot_M7XQ33 [cytoplasm] + H2O [lipid particle] + zymosteryl oleate [lipid particle] -> H+ [lipid particle] + zymosterol [lipid particle] + oleate [lipid particle] | several | 3.1.1.13 | RHTO_01062 | -
zymosteryl ester hydrolase (16:1), cell envelope | 0.000383415 prot_M7XQ33 [cytoplasm] + H2O [cell envelope] + zymosteryl palmitoleate [cell envelope] -> H+ [cell envelope] + zymosterol [cell envelope] + palmitoleate [cell envelope] | several | 3.1.1.13 | RHTO_01062 | -
zymosteryl ester hydrolase (18:1), cell envelope | 0.000383415 prot_M7XQ33 [cytoplasm] + H2O [cell envelope] + zymosteryl oleate [cell envelope] -> H+ [cell envelope] + zymosterol [cell envelope] + oleate [cell envelope] | several | 3.1.1.13 | RHTO_01062 | -
malonyl-CoA transport, cytoplasm-ER membrane | malonyl-CoA [cytoplasm] -> malonyl-CoA [endoplasmic reticulum membrane] | several | - | - | -
malonyl-CoA transport, cytoplasm-ER membrane (reversible) | malonyl-CoA [endoplasmic reticulum membrane] -> malonyl-CoA [cytoplasm] | several | - | - | -
lauroyl-CoA transport, cytoplasm-ER membrane | lauroyl-CoA [cytoplasm] -> lauroyl-CoA [endoplasmic reticulum membrane] | several | - | - | -
lauroyl-CoA transport, cytoplasm-ER membrane (reversible) | lauroyl-CoA [endoplasmic reticulum membrane] -> lauroyl-CoA [cytoplasm] | several | - | - | -
lauroyl-CoA transport, cytoplasm-lipid particle | lauroyl-CoA [cytoplasm] -> lauroyl-CoA [lipid particle] | several | - | - | -
lauroyl-CoA transport, cytoplasm-lipid particle (reversible) | lauroyl-CoA [lipid particle] -> lauroyl-CoA [cytoplasm] | several | - | - | -
myristoyl-CoA transport, cytoplasm-ER membrane | myristoyl-CoA [cytoplasm] -> myristoyl-CoA [endoplasmic reticulum membrane] | several | - | - | -
myristoyl-CoA transport, cytoplasm-ER membrane (reversible) | myristoyl-CoA [endoplasmic reticulum membrane] -> myristoyl-CoA [cytoplasm] | several | - | - | -
myristoyl-CoA transport, cytoplasm-lipid particle | myristoyl-CoA [cytoplasm] -> myristoyl-CoA [lipid particle] | several | - | - | -
myristoyl-CoA transport, cytoplasm-lipid particle (reversible) | myristoyl-CoA [lipid particle] -> myristoyl-CoA [cytoplasm] | several | - | - | -
palmitoleoyl-CoA transport, cytoplasm-ER membrane | palmitoleoyl-CoA(4-) [cytoplasm] -> palmitoleoyl-CoA(4-) [endoplasmic reticulum membrane] | several | - | - | -
palmitoleoyl-CoA transport, cytoplasm-ER membrane (reversible) | palmitoleoyl-CoA(4-) [endoplasmic reticulum membrane] -> palmitoleoyl-CoA(4-) [cytoplasm] | several | - | - | -
palmitoleoyl-CoA transport, cytoplasm-lipid particle | palmitoleoyl-CoA(4-) [cytoplasm] -> palmitoleoyl-CoA(4-) [lipid particle] | several | - | - | -
palmitoleoyl-CoA transport, cytoplasm-lipid particle (reversible) | palmitoleoyl-CoA(4-) [lipid particle] -> palmitoleoyl-CoA(4-) [cytoplasm] | several | - | - | -
palmitoleoyl-CoA transport, cytoplasm-mitochondrial membrane | palmitoleoyl-CoA(4-) [cytoplasm] -> palmitoleoyl-CoA(4-) [mitochondrial membrane] | several | - | - | -
palmitoleoyl-CoA transport, cytoplasm-mitochondrial membrane (reversible) | palmitoleoyl-CoA(4-) [mitochondrial membrane] -> palmitoleoyl-CoA(4-) [cytoplasm] | several | - | - | -
oleoyl-CoA transport, cytoplasm-ER membrane | oleoyl-CoA [cytoplasm] -> oleoyl-CoA [endoplasmic reticulum membrane] | several | - | - | -
oleoyl-CoA transport, cytoplasm-ER membrane (reversible) | oleoyl-CoA [endoplasmic reticulum membrane] -> oleoyl-CoA [cytoplasm] | several | - | - | -
oleoyl-CoA transport, cytoplasm-lipid particle | oleoyl-CoA [cytoplasm] -> oleoyl-CoA [lipid particle] | several | - | - | -
oleoyl-CoA transport, cytoplasm-lipid particle (reversible) | oleoyl-CoA [lipid particle] -> oleoyl-CoA [cytoplasm] | several | - | - | -
oleoyl-CoA transport, cytoplasm-mitochondrial membrane | oleoyl-CoA [cytoplasm] -> oleoyl-CoA [mitochondrial membrane] | several | - | - | -
oleoyl-CoA transport, cytoplasm-mitochondrial membrane (reversible) | oleoyl-CoA [mitochondrial membrane] -> oleoyl-CoA [cytoplasm] | several | - | - | -
icosanoyl-CoA transport, cytoplasm-ER membrane | icosanoyl-CoA [cytoplasm] -> icosanoyl-CoA [endoplasmic reticulum membrane] | several | - | - | -
icosanoyl-CoA transport, cytoplasm-ER membrane (reversible) | icosanoyl-CoA [endoplasmic reticulum membrane] -> icosanoyl-CoA [cytoplasm] | several | - | - | -
icosanoyl-CoA transport, cell envelope-cytoplasm (reversible) | icosanoyl-CoA [cytoplasm] -> icosanoyl-CoA [cell envelope] | several | - | - | -
icosanoyl-CoA transport, cell envelope-cytoplasm | icosanoyl-CoA [cell envelope] -> icosanoyl-CoA [cytoplasm] | several | - | - | -
docosanoyl-CoA transport, cytoplasm-ER membrane | docosanoyl-CoA [cytoplasm] -> docosanoyl-CoA [endoplasmic reticulum membrane] | several | - | - | -
docosanoyl-CoA transport, cytoplasm-ER membrane (reversible) | docosanoyl-CoA [endoplasmic reticulum membrane] -> docosanoyl-CoA [cytoplasm] | several | - | - | -
docosanoyl-CoA transport, lipid particle-cytoplasm (reversible) | docosanoyl-CoA [cytoplasm] -> docosanoyl-CoA [lipid particle] | several | - | - | -
docosanoyl-CoA transport, lipid particle-cytoplasm | docosanoyl-CoA [lipid particle] -> docosanoyl-CoA [cytoplasm] | several | - | - | -
docosanoyl-CoA transport, cell envelope-cytoplasm (reversible) | docosanoyl-CoA [cytoplasm] -> docosanoyl-CoA [cell envelope] | several | - | - | -
docosanoyl-CoA transport, cell envelope-cytoplasm | docosanoyl-CoA [cell envelope] -> docosanoyl-CoA [cytoplasm] | several | - | - | -
CDP-ethanolamine transport, cytoplasm-ER membrane | CDP-ethanolamine [cytoplasm] -> CDP-ethanolamine [endoplasmic reticulum membrane] | several | - | - | -
CDP-ethanolamine transport, cytoplasm-ER membrane (reversible) | CDP-ethanolamine [endoplasmic reticulum membrane] -> CDP-ethanolamine [cytoplasm] | several | - | - | -
CDP-choline transport, cytoplasm-ER membrane | CDP-choline [cytoplasm] -> CDP-choline [endoplasmic reticulum membrane] | several | - | - | -
CDP-choline transport, cytoplasm-ER membrane (reversible) | CDP-choline [endoplasmic reticulum membrane] -> CDP-choline [cytoplasm] | several | - | - | -
cerotic acid transport, ER membrane-lipid particle | cerotic acid [endoplasmic reticulum membrane] -> cerotic acid [lipid particle] | several | - | - | -
cerotic acid transport, ER membrane-lipid particle (reversible) | cerotic acid [lipid particle] -> cerotic acid [endoplasmic reticulum membrane] | several | - | - | -
cerotic acid transport, cell envelope-ER membrane (reversible) | cerotic acid [endoplasmic reticulum membrane] -> cerotic acid [cell envelope] | several | - | - | -
cerotic acid transport, cell envelope-ER membrane | cerotic acid [cell envelope] -> cerotic acid [endoplasmic reticulum membrane] | several | - | - | -
cerotic acid transport, ER membrane-ER | cerotic acid [endoplasmic reticulum membrane] -> cerotic acid [endoplasmic reticulum] | several | - | - | -
cerotic acid transport, ER membrane-ER (reversible) | cerotic acid [endoplasmic reticulum] -> cerotic acid [endoplasmic reticulum membrane] | several | - | - | -
ergosteryl palmitoleate transport, ER membrane-lipid particle | ergosteryl palmitoleate [endoplasmic reticulum membrane] -> ergosteryl palmitoleate [lipid particle] | several | - | - | -
ergosteryl palmitoleate transport, ER membrane-lipid particle (reversible) | ergosteryl palmitoleate [lipid particle] -> ergosteryl palmitoleate [endoplasmic reticulum membrane] | several | - | - | -
ergosteryl oleate transport, ER membrane-lipid particle | ergosteryl oleate [endoplasmic reticulum membrane] -> ergosteryl oleate [lipid particle] | several | - | - | -
ergosteryl oleate transport, ER membrane-lipid particle (reversible) | ergosteryl oleate [lipid particle] -> ergosteryl oleate [endoplasmic reticulum membrane] | several | - | - | -
episteryl palmitoleate transport, ER membrane-lipid particle | episteryl palmitoleate [endoplasmic reticulum membrane] -> episteryl palmitoleate [lipid particle] | several | - | - | -
episteryl palmitoleate transport, ER membrane-lipid particle (reversible) | episteryl palmitoleate [lipid particle] -> episteryl palmitoleate [endoplasmic reticulum membrane] | several | - | - | -
episteryl oleate transport, ER membrane-lipid particle | episteryl oleate [endoplasmic reticulum membrane] -> episteryl oleate [lipid particle] | several | - | - | -
episteryl oleate transport, ER membrane-lipid particle (reversible) | episteryl oleate [lipid particle] -> episteryl oleate [endoplasmic reticulum membrane] | several | - | - | -
fecosteryl palmitoleate transport, ER membrane-lipid particle | fecosteryl palmitoleate [endoplasmic reticulum membrane] -> fecosteryl palmitoleate [lipid particle] | several | - | - | -
fecosteryl palmitoleate transport, ER membrane-lipid particle (reversible) | fecosteryl palmitoleate [lipid particle] -> fecosteryl palmitoleate [endoplasmic reticulum membrane] | several | - | - | -
fecosteryl oleate transport, ER membrane-lipid particle | fecosteryl oleate [endoplasmic reticulum membrane] -> fecosteryl oleate [lipid particle] | several | - | - | -
fecosteryl oleate transport, ER membrane-lipid particle (reversible) | fecosteryl oleate [lipid particle] -> fecosteryl oleate [endoplasmic reticulum membrane] | several | - | - | -
lanosteryl palmitoleate transport, ER membrane-lipid particle | lanosteryl palmitoleate [endoplasmic reticulum membrane] -> lanosteryl palmitoleate [lipid particle] | several | - | - | -
lanosteryl palmitoleate transport, ER membrane-lipid particle (reversible) | lanosteryl palmitoleate [lipid particle] -> lanosteryl palmitoleate [endoplasmic reticulum membrane] | several | - | - | -
lanosteryl oleate transport, ER membrane-lipid particle | lanosteryl oleate [endoplasmic reticulum membrane] -> lanosteryl oleate [lipid particle] | several | - | - | -
lanosteryl oleate transport, ER membrane-lipid particle (reversible) | lanosteryl oleate [lipid particle] -> lanosteryl oleate [endoplasmic reticulum membrane] | several | - | - | -
zymosteryl palmitoleate transport, ER membrane-lipid particle | zymosteryl palmitoleate [endoplasmic reticulum membrane] -> zymosteryl palmitoleate [lipid particle] | several | - | - | -
zymosteryl palmitoleate transport, ER membrane-lipid particle (reversible) | zymosteryl palmitoleate [lipid particle] -> zymosteryl palmitoleate [endoplasmic reticulum membrane] | several | - | - | -
zymosteryl palmitoleate transport, ER membrane-cell envelope | zymosteryl palmitoleate [endoplasmic reticulum membrane] -> zymosteryl palmitoleate [cell envelope] | several | - | - | -
zymosteryl palmitoleate transport, ER membrane-cell envelope (reversible) | zymosteryl palmitoleate [cell envelope] -> zymosteryl palmitoleate [endoplasmic reticulum membrane] | several | - | - | -
zymosteryl oleate transport, ER membrane-lipid particle | zymosteryl oleate [endoplasmic reticulum membrane] -> zymosteryl oleate [lipid particle] | several | - | - | -
zymosteryl oleate transport, ER membrane-lipid particle (reversible) | zymosteryl oleate [lipid particle] -> zymosteryl oleate [endoplasmic reticulum membrane] | several | - | - | -
zymosteryl oleate transport, ER membrane-cell envelope | zymosteryl oleate [endoplasmic reticulum membrane] -> zymosteryl oleate [cell envelope] | several | - | - | -
zymosteryl oleate transport, ER membrane-cell envelope (reversible) | zymosteryl oleate [cell envelope] -> zymosteryl oleate [endoplasmic reticulum membrane] | several | - | - | -
heme a transport | heme a [mitochondrion] -> heme a [cytoplasm] | several | - | - | -
heme a transport (reversible) | heme a [cytoplasm] -> heme a [mitochondrion] | several | - | - | -
Probable metabolite transport protein YBR241C | 17.9505 prot_M7X5N6 [cytoplasm] + D-fructose [cytoplasm] -> D-fructose [vacuole] | several | - | RHTO_00074 | -
Probable metabolite transport protein YBR241C (reversible) | 17.9505 prot_M7X5N6 [cytoplasm] + D-fructose [vacuole] -> D-fructose [cytoplasm] | several | - | RHTO_00074 | -
Probable metabolite transport protein YBR241C | 7.36601 prot_M7WXG6 [cytoplasm] + D-fructose [cytoplasm] -> D-fructose [vacuole] | several | - | RHTO_00839 | -
Probable metabolite transport protein YBR241C (reversible) | 7.36601 prot_M7WXG6 [cytoplasm] + D-fructose [vacuole] -> D-fructose [cytoplasm] | several | - | RHTO_00839 | -
Probable metabolite transport protein YBR241C | 8.4927 prot_M7X5N6 [cytoplasm] + D-galactose [cytoplasm] -> D-galactose [vacuole] | several | - | RHTO_00074 | -
Probable metabolite transport protein YBR241C (reversible) | 8.4927 prot_M7X5N6 [cytoplasm] + D-galactose [vacuole] -> D-galactose [cytoplasm] | several | - | RHTO_00074 | -
Probable metabolite transport protein YBR241C | 6.39517 prot_M7WXG6 [cytoplasm] + D-galactose [cytoplasm] -> D-galactose [vacuole] | several | - | RHTO_00839 | -
Probable metabolite transport protein YBR241C (reversible) | 6.39517 prot_M7WXG6 [cytoplasm] + D-galactose [vacuole] -> D-galactose [cytoplasm] | several | - | RHTO_00839 | -
L-cysteine:sulfur-acceptor sulfurtransferase | 15.4799 prot_M7WTT0 [cytoplasm] + (sulfur carrier)-H [mitochondrion] + L-cysteine [mitochondrion] -> L-alanine [mitochondrion] + (sulfur carrier)-SH [mitochondrion] | several | 2.8.1.7 | RHTO_01735 | -
L-cysteine:sulfur-acceptor sulfurtransferase (reversible) | 1.04231 prot_M7WTT0 [cytoplasm] + L-alanine [mitochondrion] + (sulfur carrier)-SH [mitochondrion] -> (sulfur carrier)-H [mitochondrion] + L-cysteine [mitochondrion] | several | 2.8.1.7 | RHTO_01735 | -
Probable ATP-dependent permease | 4.87336 prot_M7XZS5 [cytoplasm] + cholesterol [endoplasmic reticulum] -> cholesterol [endoplasmic reticulum membrane] | several | - | RHTO_00266 | -
Probable ATP-dependent permease (reversible) | 4.87336 prot_M7XZS5 [cytoplasm] + cholesterol [endoplasmic reticulum membrane] -> cholesterol [endoplasmic reticulum] | several | - | RHTO_00266 | -
Manganese-transporting ATPase 1 (EC 3.6.3.-) | 35.8512 prot_M7X0B3 [cytoplasm] + ATP [cytoplasm] + H2O [cytoplasm] + Mn(2+) [cytoplasm] -> ADP [cytoplasm] + H+ [cytoplasm] + phosphate [cytoplasm] + Mn(2+) [endoplasmic reticulum] | several | 3.6.3.- | RHTO_07284 | -
Manganese-transporting ATPase 1 (EC 3.6.3.-) (reversible) | 23.0042 prot_M7X0B3 [cytoplasm] + ADP [cytoplasm] + H+ [cytoplasm] + phosphate [cytoplasm] + Mn(2+) [endoplasmic reticulum] -> ATP [cytoplasm] + H2O [cytoplasm] + Mn(2+) [cytoplasm] | several | 3.6.3.- | RHTO_07284 | -
S-Adenosyl-L-methionine:histone-L-lysine N6-methyltransferase | 14.2952 prot_M7X9L7 [cytoplasm] + S-adenosyl-L-methionine [nucleus] + L-lysine-[histone] [nucleus] -> H+ [nucleus] + S-adenosyl-L-homocysteine [nucleus] + N6-methyl-L-lysine-[histone] [nucleus] | several | 2.1.1.43 | RHTO_03333 | -
S-Adenosyl-L-methionine:histone-L-lysine N6-methyltransferase (reversible) | 12.4131 prot_M7X9L7 [cytoplasm] + H+ [nucleus] + S-adenosyl-L-homocysteine [nucleus] + N6-methyl-L-lysine-[histone] [nucleus] -> S-adenosyl-L-methionine [nucleus] + L-lysine-[histone] [nucleus] | several | 2.1.1.43 | RHTO_03333 | -
S-Adenosyl-L-methionine:histone-L-lysine N6-methyltransferase | 13.6609 prot_M7XIQ8 [cytoplasm] + S-adenosyl-L-methionine [nucleus] + L-lysine-[histone] [nucleus] -> H+ [nucleus] + S-adenosyl-L-homocysteine [nucleus] + N6-methyl-L-lysine-[histone] [nucleus] | several | 2.1.1.43 | RHTO_06808 | -
S-Adenosyl-L-methionine:histone-L-lysine N6-methyltransferase (reversible) | 16.6832 prot_M7XIQ8 [cytoplasm] + H+ [nucleus] + S-adenosyl-L-homocysteine [nucleus] + N6-methyl-L-lysine-[histone] [nucleus] -> S-adenosyl-L-methionine [nucleus] + L-lysine-[histone] [nucleus] | several | 2.1.1.43 | RHTO_06808 | -
S-Adenosyl-L-methionine:histone-L-lysine N6-methyltransferase | 12.3012 prot_M7WXM5 [cytoplasm] + S-adenosyl-L-methionine [nucleus] + L-lysine-[histone] [nucleus] -> H+ [nucleus] + S-adenosyl-L-homocysteine [nucleus] + N6-methyl-L-lysine-[histone] [nucleus] | several | 2.1.1.43 | RHTO_07968 | -
S-Adenosyl-L-methionine:histone-L-lysine N6-methyltransferase (reversible) | 9.26355 prot_M7WXM5 [cytoplasm] + H+ [nucleus] + S-adenosyl-L-homocysteine [nucleus] + N6-methyl-L-lysine-[histone] [nucleus] -> S-adenosyl-L-methionine [nucleus] + L-lysine-[histone] [nucleus] | several | 2.1.1.43 | RHTO_07968 | -
Zinc transporter YKE4 | 0.755467 prot_M7WTR0 [cytoplasm] + Zn(2+) [mitochondrion] -> Zn(2+) [vacuole] | several | - | RHTO_01536 | -
Zinc transporter YKE4 (reversible) | 0.755467 prot_M7WTR0 [cytoplasm] + Zn(2+) [vacuole] -> Zn(2+) [mitochondrion] | several | - | RHTO_01536 | -
Zinc transporter YKE4 | 0.618008 prot_M7XE18 [cytoplasm] + Zn(2+) [mitochondrion] -> Zn(2+) [vacuole] | several | - | RHTO_06491 | -
Zinc transporter YKE4 (reversible) | 0.618008 prot_M7XE18 [cytoplasm] + Zn(2+) [vacuole] -> Zn(2+) [mitochondrion] | several | - | RHTO_06491 | -
3-Hydroxy-2-methylpropanoyl-CoA hydrolase | 0.0301974 prot_M7XU83 [cytoplasm] + H2O [mitochondrion] + 3-hydroxy-2-methylpropanoyl-CoA [mitochondrion] -> coenzyme A [mitochondrion] + H+ [mitochondrion] + 3-hydroxy-2-methylpropanoate [mitochondrion] | several | 3.1.2.4 | RHTO_06842 | -
3-Hydroxy-2-methylpropanoyl-CoA hydrolase (reversible) | 0.0301974 prot_M7XU83 [cytoplasm] + coenzyme A [mitochondrion] + H+ [mitochondrion] + 3-hydroxy-2-methylpropanoate [mitochondrion] -> H2O [mitochondrion] + 3-hydroxy-2-methylpropanoyl-CoA [mitochondrion] | several | 3.1.2.4 | RHTO_06842 | -
Broad-range acid phosphatase DET1 (EC 3.1.3.-) (Decreased ergosterol transport protein 1) | 4.07444e-06 prot_M7XZS5 [cytoplasm] + ATP [cytoplasm] + H2O [cytoplasm] + sterols [extracellular] -> ADP [cytoplasm] + H+ [cytoplasm] + phosphate [cytoplasm] + sterols [cytoplasm] | several | 3.1.3.- | RHTO_00266 | -
Broad-range acid phosphatase DET1 (EC 3.1.3.-) (Decreased ergosterol transport protein 1) (reversible) | 4.07444e-06 prot_M7XZS5 [cytoplasm] + ADP [cytoplasm] + H+ [cytoplasm] + phosphate [cytoplasm] + sterols [cytoplasm] -> ATP [cytoplasm] + H2O [cytoplasm] + sterols [extracellular] | several | 3.1.3.- | RHTO_00266 | -
Broad-range acid phosphatase DET1 (EC 3.1.3.-) (Decreased ergosterol transport protein 1) | 5.07426e-06 prot_M7WV68 [cytoplasm] + ATP [cytoplasm] + H2O [cytoplasm] + sterols [extracellular] -> ADP [cytoplasm] + H+ [cytoplasm] + phosphate [cytoplasm] + sterols [cytoplasm] | several | 3.1.3.- | RHTO_01377 | -
Broad-range acid phosphatase DET1 (EC 3.1.3.-) (Decreased ergosterol transport protein 1) (reversible) | 5.07426e-06 prot_M7WV68 [cytoplasm] + ADP [cytoplasm] + H+ [cytoplasm] + phosphate [cytoplasm] + sterols [cytoplasm] -> ATP [cytoplasm] + H2O [cytoplasm] + sterols [extracellular] | several | 3.1.3.- | RHTO_01377 | -
Broad-range acid phosphatase DET1 (EC 3.1.3.-) (Decreased ergosterol transport protein 1) | 3.89434e-06 prot_M7XI63 [cytoplasm] + ATP [cytoplasm] + H2O [cytoplasm] + sterols [extracellular] -> ADP [cytoplasm] + H+ [cytoplasm] + phosphate [cytoplasm] + sterols [cytoplasm] | several | 3.1.3.- | RHTO_04120 | -
Broad-range acid phosphatase DET1 (EC 3.1.3.-) (Decreased ergosterol transport protein 1) (reversible) | 3.89434e-06 prot_M7XI63 [cytoplasm] + ADP [cytoplasm] + H+ [cytoplasm] + phosphate [cytoplasm] + sterols [cytoplasm] -> ATP [cytoplasm] + H2O [cytoplasm] + sterols [extracellular] | several | 3.1.3.- | RHTO_04120 | -
Alpha-1,3/1,6-mannosyltransferase ALG2 (EC 2.4.1.132) (EC 2.4.1.257) (Asparagine-linked glycosylation protein 2) (GDP-Man:Man(1)GlcNAc(2)-PP-Dol alpha-1,3-mannosyltransferase) (GDP-Man:Man(1)GlcNAc(2)-PP-dolichol mannosyltransferase) (GDP-Man:Man(2)GlcNAc(2)-PP-Dol alpha-1,6-mannosyltransferase) | 3.0593 prot_M7X3P6 [cytoplasm] + GDP-alpha-D-mannose [endoplasmic reticulum] + G00003 [endoplasmic reticulum] -> H+ [endoplasmic reticulum] + GDP [endoplasmic reticulum] + G00004 [endoplasmic reticulum] | several | 2.4.1.132, 2.4.1.257 | RHTO_02687 | -
Alpha-1,3/1,6-mannosyltransferase ALG2 (EC 2.4.1.132) (EC 2.4.1.257) (Asparagine-linked glycosylation protein 2) (GDP-Man:Man(1)GlcNAc(2)-PP-Dol alpha-1,3-mannosyltransferase) (GDP-Man:Man(1)GlcNAc(2)-PP-dolichol mannosyltransferase) (GDP-Man:Man(2)GlcNAc(2)-PP-Dol alpha-1,6-mannosyltransferase) (reversible) | 5.1381 prot_M7X3P6 [cytoplasm] + H+ [endoplasmic reticulum] + GDP [endoplasmic reticulum] + G00004 [endoplasmic reticulum] -> GDP-alpha-D-mannose [endoplasmic reticulum] + G00003 [endoplasmic reticulum] | several | 2.4.1.132, 2.4.1.257 | RHTO_02687 | -
GDP-D-mannose:D-Man-alpha-(1->3)-D-Man-beta-(1->4)-D-GlcNAc-beta-(1->4)-D-GlcNAc-diphosphodolichol alpha-6-mannosyltransferase | 3.0593 prot_M7X3P6 [cytoplasm] + GDP-alpha-D-mannose [endoplasmic reticulum] + G00004 [endoplasmic reticulum] -> H+ [endoplasmic reticulum] + GDP [endoplasmic reticulum] + G00005 [endoplasmic reticulum] | several | 2.4.1.132, 2.4.1.257 | RHTO_02687 | -
GDP-D-mannose:D-Man-alpha-(1->3)-D-Man-beta-(1->4)-D-GlcNAc-beta-(1->4)-D-GlcNAc-diphosphodolichol alpha-6-mannosyltransferase (reversible) | 5.1381 prot_M7X3P6 [cytoplasm] + H+ [endoplasmic reticulum] + GDP [endoplasmic reticulum] + G00005 [endoplasmic reticulum] -> GDP-alpha-D-mannose [endoplasmic reticulum] + G00004 [endoplasmic reticulum] | several | 2.4.1.132, 2.4.1.257 | RHTO_02687 | -
Anion/proton exchange transporter GEF1 (CLC protein GEF1) (ClC-A) (ClC-Y1) (Voltage-gated chloride channel) [Cleaved into: GEF1 N-terminal; GEF1 C-terminal] | 1.42605 prot_M7WLX7 [cytoplasm] + chloride [Golgi] -> chloride [cytoplasm] | several | - | RHTO_05428 | -
Anion/proton exchange transporter GEF1 (CLC protein GEF1) (ClC-A) (ClC-Y1) (Voltage-gated chloride channel) [Cleaved into: GEF1 N-terminal; GEF1 C-terminal] (reversible) | 1.42605 prot_M7WLX7 [cytoplasm] + chloride [cytoplasm] -> chloride [Golgi] | several | - | RHTO_05428 | -
alpha 1,2-mannosyloligosaccharide alpha-D-mannohydrolase | 2.51221e-06 prot_M7X6L5 [cytoplasm] + H2O [endoplasmic reticulum] + G00011 [endoplasmic reticulum] -> G10694 [endoplasmic reticulum] + D-mannose [endoplasmic reticulum] | several | 3.2.1.-, 3.2.1.113 | RHTO_00429 | -
alpha 1,2-mannosyloligosaccharide alpha-D-mannohydrolase (reversible) | 3.42359 prot_M7X6L5 [cytoplasm] + G10694 [endoplasmic reticulum] + D-mannose [endoplasmic reticulum] -> H2O [endoplasmic reticulum] + G00011 [endoplasmic reticulum] | several | 3.2.1.-, 3.2.1.113 | RHTO_00429 | -
Magnesium transporter MRS2, mitochondrial (RNA-splicing protein MRS2) | 0.796465 prot_M7WUM4 [cytoplasm] + Mg(2+) [cytoplasm] -> Mg(2+) [mitochondrion] | several | - | RHTO_01650 | -
Magnesium transporter MRS2, mitochondrial (RNA-splicing protein MRS2) (reversible) | 0.796465 prot_M7WUM4 [cytoplasm] + Mg(2+) [mitochondrion] -> Mg(2+) [cytoplasm] | several | - | RHTO_01650 | -
Magnesium transporter MRS2, mitochondrial (RNA-splicing protein MRS2) | 0.911692 prot_M7XAU6 [cytoplasm] + Mg(2+) [cytoplasm] -> Mg(2+) [mitochondrion] | several | - | RHTO_02485 | -
Magnesium transporter MRS2, mitochondrial (RNA-splicing protein MRS2) (reversible) | 0.911692 prot_M7XAU6 [cytoplasm] + Mg(2+) [mitochondrion] -> Mg(2+) [cytoplasm] | several | - | RHTO_02485 | -
Iron-sulfur clusters transporter ATM1, mitochondrial | 5834.24 prot_M7XAM6 [cytoplasm] + ATP [mitochondrion] + H2O [mitochondrion] + porphyrin [mitochondrion] -> ADP [mitochondrion] + H+ [mitochondrion] + phosphate [mitochondrion] + porphyrin [cytoplasm] | several | - | RHTO_02395 | -
Iron-sulfur clusters transporter ATM1, mitochondrial (reversible) | 5834.24 prot_M7XAM6 [cytoplasm] + ADP [mitochondrion] + H+ [mitochondrion] + phosphate [mitochondrion] + porphyrin [cytoplasm] -> ATP [mitochondrion] + H2O [mitochondrion] + porphyrin [mitochondrion] | several | - | RHTO_02395 | -
D-arabinitol transport | D-arabinitol [cytoplasm] -> D-arabinitol [extracellular] | several | - | - | -
D-arabinitol transport (reversible) | D-arabinitol [extracellular] -> D-arabinitol [cytoplasm] | several | - | - | -